Organism: Stenotrophomonas maltophilia D457
Category: Metabolite Pathway / Metabolic
Propagated by homology from SMP0002090

Description
Methylglyoxal, also known as pyruvaldehyde, is a cytotoxic compound derived from pyruvic acid. In E. coli, there are at least eight pathways that are responsible for the detoxification of methylglyoxal. The first reaction in this pathway is the reduction of pyruvaldehyde to (S)-lactaldehyde, along with the cofactor NADH, catalyzed by 2,5-diketo-D-gluconic acid reductase subunits A and B. Following this, (S)-lactaldehyde is dehydrogenated into L-lactic acid by the lactaldehyde dehydrogenase enzyme, also using NAD as a cofactor. Finally, L-lactic acid is converted to pyruvic acid by L-lactate dehydrogenase in a reaction involving the reduction of an electron acceptor. Pyruvic acid is then used in glycolysis and pyruvate dehydrogenase pathways.

Pathway: Methylglyoxal Degradation IV (SMP0532915)